output_orthofinder_from_UTI89 (PaulineGHG/aucomana): ubiquinol-8 biosynthesis (eukaryotic)
Organism: an organism or community that the file does not name
4 reactions and 4 genes.

- 2-methoxy-6-(all-trans-octaprenyl)phenol + dioxygen + NADPH + H+ → 2-methoxy-6-all trans-octaprenyl-1,4-benzoquinol + H2O + NADP+ in the cytosol. 2-octaprenyl-6-methoxyphenol hydroxylase, encoded by LF82_2353.
- all-trans-octaprenyl diphosphate + 4-Hydroxybenzoate → 4-hydroxy-3-octaprenylbenzoate + diphosphate in the cytosol. 4-hydroxybenzoate-octaprenyltransferase, encoded by LF82_2346.
- 6-methoxy-3-methyl-2-all-trans-octaprenyl-1,4-benzoquinol + dioxygen + a reduced unknown two electron carrier → 3-demethylubiquinol-8 + H2O + an oxidized unknown electron carrier in the cytosol. 2-octaprenyl-3-methyl-6-methoxy-1,4-benzoquinol hydroxylase, encoded by LF82_2351.
- S-adenosyl-L-methionine + 3-demethylubiquinol-8 → H+ + ubiquinol-8 + S-adenosyl-L-homocysteine in the cytosol. UbiG, subunit of 3-demethylubiquinone 3-methyltransferase / 2-octaprenyl-6-hydroxyphenol methylase, encoded by LF82_2352.